One subsystem of SRR9205614.asm1 (Gibbons-Lab/2021_microbiome_course_data), a genome-scale metabolic model of an organism or community that the file does not name: 4 reactions and 7 genes.
The model file names no subsystems; reactions are grouped by the subsystem or pathway that their identifiers have in BiGG, VMH, KEGG or MetaCyc, so a group may be only a fragment of its pathway.

1. Beta-glucosidase, EC 3.2.1.21, 3.2.1.74
   Cellobiose + H2O ⇌ 2 D-Glucose  (cytosol)
   Genes: k141_112_36 or k141_14_5

2. Beta-glucoside kinase
   ATP + Cellobiose + H2O → ADP + D-Glucose 6-phosphate + D-Glucose + H+  (cytosol)
   Genes: k141_80_76

3. Alpha glucosidase, EC 3.2.1.20
   H2O + Maltose → 2 D-Glucose  (cytosol)
   Genes: k141_73_152 or k141_73_158 or k141_87_147

4. PGMT_2
   Beta D Glucose 1 phosphate → D-Glucose 6-phosphate  (cytosol)
   Genes: k141_26_59

Subsystem: Starch and sucrose metabolism